One subsystem of 1122992.3 (emmamglass/bacterialvaginosis_interactions), a genome-scale metabolic model of Hoylesella timonensis 4401737 = DSM 22865 = JCM 15640: 18 reactions and 21 genes.
The model file names no subsystems; reactions are grouped by the subsystem or pathway that their identifiers have in BiGG, VMH, KEGG or MetaCyc, so a group may be only a fragment of its pathway.
The model names genes by KEGG entries, such as pci:PCH70_18590. These are probably homologs, not this organism's own genes.

reaction | equation | compartment | EC | gene rule | PMID
R09800 | Ectoine + H2O <=> (2S)-2-acetamido-4-aminobutanoate | cytosol | 3.5.4.44 | pci:PCH70_18590 or htq:FRZ44_08400 | -
N2-acetyl-L-2,4-diaminobutanoate amidohydrolase | H2O + (2S)-2-acetamido-4-aminobutanoate <=> L-2,4-Diaminobutyrate + Acetate | cytosol | 3.5.1.-, 3.5.1.125 | daa:AKL17_0185 | -
Aspartate Kinase | ATP + L-Aspartate <=> ADP + 4-Phospho-L-aspartate | cytosol | 2.7.2.4 | pdt:Prede_0596 or pdt:Prede_2299 | -
Aspartate-Semialdehyde Dehydrogenase | 4-Phospho-L-aspartate + NADPH + H+ <=> L-Aspartate4-semialdehyde + NADP + Phosphate | cytosol | 1.2.1.11 | pmz:HMPREF0659_A6165 or kci:CKCE_0405 | -
Homoserine Dehydrogenase | L-Homoserine + NAD <=> NADH + H+ + L-Aspartate4-semialdehyde | cytosol | 1.1.1.3 | pdt:Prede_2299 | -
Homoserine Dehydrogenase | NADP + L-Homoserine <=> NADPH + H+ + L-Aspartate4-semialdehyde | cytosol | 1.1.1.3 | pdt:Prede_2299 | -
D-Glycerate Dehydrogenase | Glycerate + NAD <=> Hydroxypyruvate + NADH + H+ | cytosol | 1.1.1.26, 1.1.1.29, 1.1.1.81 | poc:NCTC13071_01719 | -
Cdp-Diacylglycerol:L-Serine 3-Phosphatidyltransferase | L-Serine + CDP-diacylglycerol <=> CMP + H+ + ps_BS | cytosol | 2.7.8.8 | poc:NCTC13071_02292 or sand:H3309_10545 | -
Phosphoglycerate Dehydrogenase | NAD + 3-Phosphoglycerate <=> 3-Phosphonooxypyruvate + NADH + H+ | cytosol | 1.1.1.95 | peo:AS203_06860 | -
3Php Transaminase | phosphoserine + 2-Oxoglutarate <=> L-Glutamate + 3-Phosphonooxypyruvate | cytosol | 2.6.1.52 | peo:AS203_06865 | -
L-Serine Ammonia-Lyase | L-Serine => NH3 + Pyruvate | cytosol | 4.2.1.13, 4.3.1.17, 4.3.1.19 | pje:CRM71_03970 | -
L-Threonine:NAD+ oxidoreductase | L-Threonine + NAD <=> NADH + H+ + L-2-Amino-acetoacetate | cytosol | 1.1.1.103 | spib:G8759_17270 | -
Acetyl-Coa:Glycine C-Acetyltransferase | Acetyl-CoA + Glycine <=> L-2-Amino-acetoacetate + CoA | cytosol | 2.3.1.29 | pdn:HMPREF9137_0843 | -
Tryptophan Synthase | L-Serine + Indoleglycerol phosphate <=> H2O + L-Tryptophan + Glyceraldehyde3-phosphate | cytosol | 4.2.1.20 | peo:AS203_09845 | -
5,10-Methylenetetrahydrofolate:glycine hydroxymethyltransferase | L-Serine + Tetrahydrofolate <=> H2O + Glycine + 5-10-Methylenetetrahydrofolate | cytosol | 2.1.2.1 | poc:NCTC13071_01492 | -
Glycine-Cleavage Complex (Lipoylprotein), Mitochondrial | Lipoylprotein + Glycine + H+ <=> S-Aminomethyldihydrolipoylprotein + CO2 | cytosol | 1.4.4.2 | pfus:ADJ77_08395 or peo:AS203_07185 | -
S-Aminomethyldihydrolipoylprotein:(6S)-Tetrahydrofolate Aminomethyltransferase (Ammonia-Forming) | Tetrahydrofolate + S-Aminomethyldihydrolipoylprotein <=> NH3 + 5-10-Methylenetetrahydrofolate + Dihydrolipolprotein | cytosol | 2.1.2.10 | peo:AS203_07175 | -
dihydrolipoylprotein:NAD+ oxidoreductase | Dihydrolipolprotein + NAD <=> NADH + H+ + Lipoylprotein | cytosol | 1.8.1.4 | peo:AS203_07195 | -

Subsystem: Glycine, serine and threonine metabolism